Gut microbiome atlas model msp_0008: Fructose and mannose metabolism
Organism: Bacteroides intestinalis (metagenomic species pangenome msp_0008)
20 reactions.
The model file names no subsystems; reactions are grouped by the subsystem or pathway that their identifiers have in BiGG, VMH, KEGG or MetaCyc, so a group may be only a fragment of its pathway.

1. D-Mannitol:NAD+ 2-oxidoreductase (rxn00629), EC 1.1.1.11, 1.1.1.67
   NAD + D-Mannitol <-> NADH + H+ + D-Fructose  (cytosol)

2. D-Glucitol:NAD+ 2-oxidoreductase (rxn00634), EC 1.1.1.14, 1.1.1.15
   NAD + Sorbitol <-> NADH + H+ + D-Fructose  (cytosol)

3. Protein-N(pai)-phosphohistidine:sugar N(pai)-phosphotransferase (rxn06348), EC 2.7.1.69
   H+ + D-Fructose + Protein N-pros-phosphohistidine -> D-fructose-1-phosphate + Protein histidine  (cytosol)

4. ATP:D-fructose-1-phosphate 6-phosphotransferase (rxn01492), EC 2.7.1.56
   ATP + D-fructose-1-phosphate -> ADP + D-fructose-1,6-bisphosphate  (cytosol)

5. D-Fructose 1-phosphate D-glyceraldehyde-3-phosphate-lyase (rxn01870), EC 4.1.2.13
   D-fructose-1-phosphate -> Glycerone-phosphate + D-Glyceraldehyde  (cytosol)

6. L-Fuculose-1-phosphate lactaldehyde-lyase (rxn01620), EC 4.1.2.17
   L-Fuculose1-phosphate <-> Glycerone-phosphate + L-Lactaldehyde  (cytosol)

7. L-Rhamnulose-1-phosphate lactaldehyde-lyase (rxn01621), EC 4.1.2.19
   L-Rhamnulose 1-phosphate <-> Glycerone-phosphate + L-Lactaldehyde  (cytosol)

8. ATP:D-glyceraldehyde 3-phosphotransferase (rxn00780), EC 2.7.1.28
   ATP + D-Glyceraldehyde -> ADP + Glyceraldehyde3-phosphate  (cytosol)

9. alpha-D-Glucose:NADP+ 1-oxidoreductase (rxn01310), EC 1.1.1.21
   NADPH + D-Glucose + H+ -> NADP + Sorbitol  (cytosol)

10. Protein-N(pai)-phosphohistidine:sugar N(pai)-phosphotransferase (rxn06983), EC 2.7.1.69
   H+ + Sorbitol + Protein N-pros-phosphohistidine -> Sorbitol 6-phosphate + Protein histidine  (cytosol)

11. L-Rhamnose ketol-isomerase (rxn01761), EC 5.3.1.14
   L-Rhamnose <-> L-Rhamnulose  (cytosol)

12. ATP:L-rhamnulose 1-phosphotransferase (rxn02161), EC 2.7.1.5
   ATP + L-Rhamnulose <-> ADP + L-Rhamnulose 1-phosphate  (cytosol)

13. ATP:6-deoxy-L-galactose 1-phosphotransferase (rxn02262), EC 2.7.1.52
   ATP + L-Fucose <-> ADP + L-Fucose 1-phosphate  (cytosol)

14. L-Fucose ketol-isomerase (rxn02263), EC 5.3.1.25
   L-Fucose <-> L-Fuculose  (cytosol)

15. Protein-N(pai)-phosphohistidine:sugar N(pai)-phosphotransferase (rxn06201), EC 2.7.1.69
   H+ + D-Mannose + Protein N-pros-phosphohistidine -> D-mannose-6-phosphate + Protein histidine  (cytosol)

16. D-Mannose 6-phosphate 1,6-phosphomutase (rxn01329), EC 5.4.2.8
   D-mannose-6-phosphate <-> D-Mannose1-phosphate  (cytosol)

17. GTP:alpha-D-mannose-1-phosphate guanylyltransferase (rxn00641), EC 2.7.7.13
   GTP + D-Mannose1-phosphate <-> PPi + GDP-mannose  (cytosol)

18. GDPmannose 4,6-hydro-lyase (rxn00642), EC 4.2.1.47
   GDP-mannose -> H2O + GDP-4-dehydro-D-rhamnose  (cytosol)

19. GDP-L-fucose:NADP+ 4-oxidoreductase (3,5-epimerizing) (rxn03962), EC 1.1.1.271
   NADPH + H+ + GDP-4-dehydro-D-rhamnose -> NADP + GDP-L-fucose  (cytosol)

20. Protein-N(pai)-phosphohistidine:sugar N(pai)-phosphotransferase (rxn06224), EC 2.7.1.69
   H+ + D-Mannitol + Protein N-pros-phosphohistidine -> D-mannitol-1-phosphate + Protein histidine  (cytosol)